One subsystem of Path2Models BMID000000140768, a genome-scale metabolic model of Streptomyces griseus subsp. griseus (strain JCM 4626 / NBRC 13350): 12 reactions and 8 genes.
The model assigns no subsystems; reactions are grouped by the KEGG pathway of their KEGG reaction, so a group may be only a fragment of its pathway. Arrows are two-way because the pipeline did not curate directions.

reaction | equation | compartment | EC | gene rule | PMID
Hydroquinone:oxygen oxidoreductase | 2 H2O + 2 1,4-benzoquinone ⇌ 2 hydroquinone + dioxygen | intracellular | 1.14.18.1 | SGR_2447 or SGR_527 | -
ATP:FMN adenylyltransferase | H(+) + ATP + flavin mononucleotide ⇌ diphosphate(3-) + FAD | intracellular | 2.7.7.2 | SGR_1806 | -
GTP 7,8-8,9-dihydrolase (diphosphate-forming) | 3 H2O + GTP ⇌ 2 H(+) + diphosphate(3-) + formate + 2,5-diamino-4-hydroxy-6-(5-phosphonatoribosylamino)pyrimidine(3-) | intracellular | 3.5.4.25 | SGR_6092 | -
2,5-Diamino-6-hydroxy-4-(5-phosphoribosylamino)-pyrimidine 2-aminohydrolase | H(+) + H2O + 2,5-diamino-4-hydroxy-6-(5-phosphonatoribosylamino)pyrimidine(3-) ⇌ NH4(+) + 5-amino-6-(5-phospho-D-ribosylamino)uracil | intracellular | 3.5.4.26 | SGR_6089 | -
5-amino-6-(5-phosphoribitylamino)uracil:NADP+ 1'-oxidoreductase | H(+) + 5-amino-6-(5-phospho-D-ribosylamino)uracil + NADPH ⇌ 5-amino-6-(5-phospho-D-ribitylamino)uracil + NADP(+) | intracellular | 1.1.1.193 | SGR_6089 | -
FMNH2:NADP+ oxidoreductase | 2 H(+) + flavin mononucleotide + NADPH ⇌ FMNH2 + NADP(+) | intracellular | 1.5.1.-, 1.5.1.29, 1.5.1.38, 1.5.1.39 | SGR_3807 | -
FMNH2:NAD+ oxidoreductase | 2 H(+) + NADH(2-) + flavin mononucleotide ⇌ FMNH2 + NAD(+) | intracellular | 1.5.1.-, 1.5.1.29, 1.5.1.39, 1.5.1.41, 1.5.1.42 | SGR_3807 | -
D-ribulose 5-phosphate formate-lyase (L-3,4-dihydroxybutan-2-one 4-phosphate-forming) | H(+) + 1-deoxy-L-glycero-tetrulose 4-phosphate + formate ⇌ D-ribulose 5-phosphate(2-) | intracellular | 4.1.99.12 | SGR_6092 | -
ATP:riboflavin 5'-phosphotransferase | H(+) + flavin mononucleotide + ADP ⇌ riboflavin + ATP | intracellular | 2.7.1.26 | SGR_1806 | -
6,7-Dimethyl-8-(1-D-ribityl)lumazine:6,7-dimethyl-8-(1-D-ribityl)lumazine 2,3-butanediyltransferase | H(+) + riboflavin + 5-amino-6-(D-ribitylamino)uracil ⇌ H(+) + 2 6,7-dimethyl-8-(1-D-ribityl)lumazine | intracellular | 2.5.1.9 | SGR_6090 | -
5-amino-6-(D-ribitylamino)uracil butanedionetransferase | H(+) + 6,7-dimethyl-8-(1-D-ribityl)lumazine + 2 H2O + phosphate ⇌ H(+) + 1-deoxy-L-glycero-tetrulose 4-phosphate + 5-amino-6-(D-ribitylamino)uracil | intracellular | 2.5.1.78, 2.5.1.9 | SGR_6093 | -
CTP:riboflavin 5'-phosphotransferase | H(+) + CDP + flavin mononucleotide ⇌ riboflavin + CTP(3-) | intracellular | 2.7.1.161 | SGR_1806 | -

Subsystem: Riboflavin metabolism